propanoyl CoA degradation I in an organism or community that the file does not name
Subsystem of BO (cumbof/muODE), a genome-scale metabolic model of an organism or community that the file does not name. It holds 4 reactions and 4 genes.

1. (R)-Methylmalonyl-CoA CoA-carbonylmutase (rxn00602_c0), EC 5.4.99.2
   L-methylmalonyl-CoA <-> Succinyl-CoA  (cytosol)
   Genes: CP012938_1_2107
   KEGG R00833; MetaNetX MNXR101661

2. Propanoyl-CoA:carbon-dioxide ligase (ADP-forming) (rxn01355_c0), EC 6.4.1.3
   ATP + H2CO3 + Propionyl-CoA -> H+ + ADP + Phosphate + D-methylmalonyl-CoA  (cytosol)
   Genes: CP012938_1_1467 or CP012938_1_1737 or CP012938_1_1904
   KEGG R01859; MetaNetX MNXR103100

3. Methylmalonyl-CoA epimerase (rxn01996_c0), EC 5.1.99.1
   L-methylmalonyl-CoA <-> D-methylmalonyl-CoA  (cytosol)
   KEGG R02765; MetaNetX MNXR101657

4. butanoyl-CoA:carbon-dioxide ligase (ADP-forming) (rxn14157_c0), EC 6.4.1.3
   4 H+ + ATP + H2CO3 + Butyryl-CoA -> ADP + Phosphate + Ethylmalonyl-CoA  (cytosol)
   Genes: CP012938_1_1467 or CP012938_1_1737 or CP012938_1_1904
   KEGG R08924; MetaNetX MNXR112415